Organism: Bos taurus
Category: Metabolic

## Summary
A triglyceride (TG, triacylglycerol, TAG, or triacylglyceride) is an ester derived from glycerol and three fatty acids. Triglycerides are the main constituents of body fat in humans and other animals, as well as vegetable fat. They are also present in the blood to enable the bidirectional transference of adipose fat and blood glucose from the liver, and are a major component of human skin oils (Wikipedia). De novo biosynthesis of triglycerides is also known as the phosphatidic acid pathway, and it is mainly associated with the liver and adipose tissue. All membrane-localized enzymes are coloured dark green in the image. First, dihydroxyacetone phosphate (or glycerone phosphate) from glycolysis is used by the cytosolic enzyme glycerol-3-phosphate dehydrogenase [NAD(+)] to synthesize sn-glycerol 3-phosphate. Second, the mitochondrial outer membrane enzyme glycerol-3-phosphate acyltransferase esterifies an acyl-group to the sn-1 position of sn-glycerol 3-phosphate to form 1-acyl-sn-glycerol 3-phosphate (lysophosphatidic acid or LPA). The next three steps are localized to the endoplasmic reticulum membrane. The enzyme 1-acyl-sn-glycerol-3-phosphate acyltransferase converts LPA into phosphatidic acid (1,2-diacyl-sn-glycerol 3-phosphate) by esterifying an acyl-group to the sn-2 position of the glycerol backbone. Next, magnesium-dependent phosphatidate phosphatase catalyzes the conversion of phosphatidic acid into diacylglycerol. Last, the enzyme diacylglycerol O-acyltransferase synthesizes triacylglycerol from diacylglycerol and a fatty acyl-CoA.

## Reactions and transport
1. NADH + Dihydroxyacetone phosphate + Hydrogen Ion => NAD + Glycerol 3-phosphate; catalysed by Glycerol-3-phosphate dehydrogenase [NAD(+)], cytoplasmic (GPD1)
2. Anteisoheneicosanoyl-CoA + Glycerol 3-phosphate => Coenzyme A + LPA(a-21:0/0:0); catalysed by Dihydroxyacetone phosphate acyltransferase (GNPAT)
3. Transport: LPA(a-21:0/0:0) [Mitochondrial Outer Membrane] => LPA(a-21:0/0:0) [Endoplasmic Reticulum Membrane]
4. Anteisoheneicosanoyl-CoA + LPA(a-21:0/0:0) => Coenzyme A + PA(a-21:0/a-21:0); catalysed by 1-acyl-sn-glycerol-3-phosphate acyltransferase alpha (AGPAT1)
5. Water + PA(a-21:0/a-21:0) => DG(a-21:0/a-21:0/0:0) + Phosphate; catalysed by Lipin 1 (LPIN1)
6. DG(a-21:0/a-21:0/0:0) + Lauroyl-CoA => Coenzyme A + TG(a-21:0/a-21:0/12:0); catalysed by Diacylglycerol O-acyltransferase 1 (DGAT1)

## Linked pathways
Glycolysis via Dihydroxyacetone phosphate

## Proteins
Glycerol-3-phosphate dehydrogenase [NAD(+)], cytoplasmic (GPD1, Q5EA88); Dihydroxyacetone phosphate acyltransferase (GNPAT, A4IF87); Lipin 1 (LPIN1, E1BPE8); Diacylglycerol O-acyltransferase 1 (DGAT1, Q8MK44); 1-acyl-sn-glycerol-3-phosphate acyltransferase alpha (AGPAT1, Q95JH2)

## Metabolites
Anteisoheneicosanoyl-CoA; Coenzyme A; DG(a-21:0/a-21:0/0:0); Dihydroxyacetone phosphate; Glycerol 3-phosphate; Hydrogen Ion; LPA(a-21:0/0:0); Lauroyl-CoA; NAD; NADH; PA(a-21:0/a-21:0); Phosphate; TG(a-21:0/a-21:0/12:0); Water

Pathway: De Novo Triacylglycerol Biosynthesis TG(a-21:0/a-21:0/12:0) (SMP0110551, PW111594)